655813.19 (emmamglass/ProbioticsAndWomensHealth): Thiamine metabolism
Organism: Streptococcus oralis ATCC 35037
9 reactions and 10 genes.
The model file names no subsystems; reactions are grouped by the subsystem or pathway that their identifiers have in BiGG, VMH, KEGG or MetaCyc, so a group may be only a fragment of its pathway.
Identifiers like sor:SOR_1401 are KEGG genes, often of other species, which seem to stand in for this genome's matching genes.

reaction | equation | compartment | EC | gene rule | PMID
Hydroxymethylpyrimidine Kinase (Phosphorylating) | Toxopyrimidine + ATP ⇌ ADP + H+ + 4-Amino-5-phosphomethyl-2-methylpyrimidine | cytosol | 2.7.1.49 | sor:SOR_1401 | -
Hydroxymethylpyrimidine Phosphokinase | 4-Amino-5-phosphomethyl-2-methylpyrimidine + ATP ⇌ 4-Amino-2-methyl-5-diphosphomethylpyrimidine + ADP | cytosol | 2.7.4.7 | sor:SOR_1401 | -
Tmp-Ppase | 4-Methyl-5--2-phosphoethyl-thiazole + H+ + 4-Amino-2-methyl-5-diphosphomethylpyrimidine ⇌ PPi + Thiamine phosphate | cytosol | 2.5.1.3 | sor:SOR_1402 | -
Rxnqt-4191.D | Thiamine phosphate + H2O → Phosphate + H+ + Thiamin | cytosol | 3.1.3.-, 3.1.3.100, 3.1.3.2 | ert:EUR_27860 or psuu:Psuf_007680 or snt:SPT_1963 | -
Thiamine Pyrophosphokinase | ATP + Thiamin ⇌ AMP + TPP + H+ | cytosol | 2.7.6.2 | stv:V470_01150 | -
Thiamin Diphosphate Phosphohydrolase | H2O + TPP ⇌ Phosphate + H+ + Thiamine phosphate | cytosol | 3.6.1.15 | ert:EUR_27860 or psuu:Psuf_007680 or snt:SPT_1963 | -
ATP:thiamine phosphotransferase | ADP + Thiamine phosphate → ATP + Thiamin | cytosol | 2.7.1.89 | tol:TOL_0089 or zal:AZF00_06200 | -
Thiamin Hydrolase | 4-Methyl-5--2-hydroxyethyl-thiazole + Toxopyrimidine → Thiamin + H2O | cytosol | 3.5.99.2 | sor:SOR_1405 | -
Hydroxyethylthiazole Kinase | ATP + 4-Methyl-5--2-hydroxyethyl-thiazole ⇌ ADP + H+ + 4-Methyl-5--2-phosphoethyl-thiazole | cytosol | 2.7.1.50 | sor:SOR_1403 | -